Aminobenzoate degradation in an organism or community that the file does not name
Subsystem of 1496.2746.PATRIC.KEGGprot.bhi (csbl/cdifficile_diet_interactions), a genome-scale metabolic model of an organism or community that the file does not name. It holds 4 reactions and 7 genes.
The model file names no subsystems; reactions are grouped by the subsystem or pathway that their identifiers have in BiGG, VMH, KEGG or MetaCyc, so a group may be only a fragment of its pathway.
Identifiers like cdc:CD196_2686 are KEGG genes, often of other species, which seem to stand in for this genome's matching genes.

1. Nitrile aminohydrolase (rxn03870_c), EC 3.5.5.1
   Cyanobenzene + 2 H2O <-> Benzoate + NH3  (cytosol)
   Genes: cdc:CD196_2686 or lrs:PX52LOC_04805

2. Acylamide aminohydrolase (rxn03869_c), EC 3.5.1.4
   Benzamide + H2O -> NH3 + Benzoate  (cytosol)
   Genes: fbt:D770_25305 or lagg:B0E33_10030

3. 3-hydroxy-5-oxohexanoyl-CoA:acetate CoA-transferase (rxn07623_c), EC 2.8.3.-, 2.8.3.8
   3-Hydroxy-5-oxohexanoate + Acetyl-CoA <-> 3-Hydroxy-5-oxohexanoyl-CoA + Acetate  (cytosol)
   Genes: cdc:CD196_2519 or cdc:CD196_2518

4. 4-Hydroxybenzoate Carboxy-Lyase (Phenol-Forming) (rxn00921_c), EC 4.1.1.61
   4-Hydroxybenzoate + H+ -> Phenol + CO2  (cytosol)
   Genes: din:Selin_2041

Genes: cdc:CD196_2686, lrs:PX52LOC_04805, fbt:D770_25305, lagg:B0E33_10030, cdc:CD196_2519, cdc:CD196_2518, din:Selin_2041